2702.335 (emmamglass/Gardnerella_Pangenome): Tyrosine metabolism
Organism: Gardnerella vaginalis
5 reactions and 4 genes.
The model file names no subsystems; reactions are grouped by the subsystem or pathway that their identifiers have in BiGG, VMH, KEGG or MetaCyc, so a group may be only a fragment of its pathway.
Gene identifiers with a prefix, such as mtv:RVBD_0781, appear to be sequence matches in KEGG and can belong to other species.

reaction | equation | compartment | EC | gene rule | PMID
rxn01494_c: 3,4-Dihydroxy-L-Phenylalanine:Oxygen 4,5-Oxidoreductase (Recyclizing) | O2 + L-Dopa → 4-(L-Alanin-3-yl)-2-hydroxy-cis,cis-muconate 6-semialdehyde + H+ | cytosol | 1.13.11.-, 1.13.11.29 | mtv:RVBD_0781 | -
rxn38318_c: 3,4-Dihydroxyphenylglycolaldehyde Reductase | 3,4-Dihydroxymandelaldehyde + NADH + H+ ⇌ 3,4-Dihydroxyphenylethyleneglycol + NAD | cytosol | 1.1.1.1 | gva:HMPREF0424_0254 | -
rxn02397_c: 3-(4-Hydroxyphenyl)pyruvate keto-enol-isomerase | p-hydroxyphenylpyruvate → 4-Hydroxy-enol-phenylpyruvate | cytosol | 5.3.2.1 | tee:Tel_09965 | -
rxn03041_c: 5-Oxopent-3-ene-1,2,5-tricarboxylate carboxy-lyase | 5-Carboxy-2-oxohept-3-enedioate + H+ → 2-Hydroxyhepta-2,4-dienedioate + CO2 | cytosol | 4.1.1.68 | aamy:GFC30_1750 | -
rxn02885_c: rxn02885 | 2-Oxohept-3-enedioate ⇌ 2-Hydroxyhepta-2,4-dienedioate | cytosol | 5.3.2.M1, 5.3.3.- | aamy:GFC30_1750 | -